One subsystem of GCF_009874155.1 (pascalaldo/bigg_models_data), a genome-scale metabolic model of an organism or community that the file does not name: 17 reactions and 15 genes.
The model file names no subsystems; reactions are grouped by the subsystem or pathway that their identifiers have in BiGG, VMH, KEGG or MetaCyc, so a group may be only a fragment of its pathway.

1. Dihydroxy-acid dehydratase (2,3-dihydroxy-3-methylbutanoate), EC 4.2.1.9
   (R)-2,3-Dihydroxy-3-methylbutanoate -> 3-Methyl-2-oxobutanoate + H2O  (cytosol)
   Genes: CLOINNGCF_009874155_15750

2. 2-isopropylmalate synthase, EC 2.3.3.13
   3-Methyl-2-oxobutanoate + Acetyl-CoA + H2O -> 3-Carboxy-3-hydroxy-4-methylpentanoate + Coenzyme A + H+  (cytosol)
   Genes: CLOINNGCF_009874155_16855

3. 2-isopropylmalate hydratase, EC 4.2.1.33
   2-Isopropylmaleate + H2O <-> 3-Carboxy-3-hydroxy-4-methylpentanoate  (cytosol)
   Genes: CLOINNGCF_009874155_16860 and CLOINNGCF_009874155_16865

4. Valine transaminase, EC 2.6.1.42, 2.6.1.6
   2-Oxoglutarate + L-Valine <-> 3-Methyl-2-oxobutanoate + L-Glutamate  (cytosol)
   Genes: CLOINNGCF_009874155_06415

5. Valine-pyruvate aminotransferase, EC 2.6.1.66
   3-Methyl-2-oxobutanoate + L-Alanine <-> Pyruvate + L-Valine  (cytosol)
   Genes: CLOINNGCF_009874155_15690

6. 2-aceto-2-hydroxybutanoate synthase, EC 2.2.1.6
   2-Oxobutanoate + H+ + Pyruvate -> (S)-2-Aceto-2-hydroxybutanoate + CO2  (cytosol)
   Genes: CLOINNGCF_009874155_10400 or CLOINNGCF_009874155_10405 or CLOINNGCF_009874155_15765 or (CLOINNGCF_009874155_10400 and CLOINNGCF_009874155_10405) or (CLOINNGCF_009874155_10405 and CLOINNGCF_009874155_15765)

7. Ketol-acid reductoisomerase (2-Acetolactate), EC 1.1.1.86
   (S)-2-Aceto-2-hydroxybutanoate + H+ + Nicotinamide adenine dinucleotide phosphate - reduced <-> (R)-2,3-Dihydroxy-3-methylpentanoate + Nicotinamide adenine dinucleotide phosphate  (cytosol)
   Genes: CLOINNGCF_009874155_15755

8. Dihydroxy-acid dehydratase (2,3-dihydroxy-3-methylpentanoate), EC 4.2.1.9
   (R)-2,3-Dihydroxy-3-methylpentanoate -> (S)-3-Methyl-2-oxopentanoate + H2O  (cytosol)
   Genes: CLOINNGCF_009874155_15750

9. Isoleucine transaminase, EC 2.6.1.42
   2-Oxoglutarate + L-Isoleucine <-> (S)-3-Methyl-2-oxopentanoate + L-Glutamate  (cytosol)
   Genes: CLOINNGCF_009874155_06415

10. Leucine transaminase, EC 2.6.1.42, 2.6.1.6, 2.6.1.67
   2-Oxoglutarate + L-Leucine <-> 4-Methyl-2-oxopentanoate + L-Glutamate  (cytosol)
   Genes: CLOINNGCF_009874155_06415

11. Acetolactate synthase, EC 2.2.1.6
   H+ + 2 Pyruvate -> (S)-2-Acetolactate + CO2  (cytosol)
   Genes: CLOINNGCF_009874155_10400 or CLOINNGCF_009874155_10405 or CLOINNGCF_009874155_15765 or (CLOINNGCF_009874155_10400 and CLOINNGCF_009874155_10405)

12. Ketol-acid reductoisomerase (2,3-dihydroxy-3-methylbutanoate), EC 1.1.1.383, 1.1.1.86
   (R)-2,3-Dihydroxy-3-methylbutanoate + Nicotinamide adenine dinucleotide phosphate <-> (S)-2-Acetolactate + H+ + Nicotinamide adenine dinucleotide phosphate - reduced  (cytosol)
   Genes: CLOINNGCF_009874155_15755

13. 3-isopropylmalate dehydrogenase, EC 1.1.1.85
   3-Carboxy-2-hydroxy-4-methylpentanoate + Nicotinamide adenine dinucleotide -> 3-Carboxy-4-methyl-2-oxopentanoate + H+ + Nicotinamide adenine dinucleotide - reduced  (cytosol)
   Genes: CLOINNGCF_009874155_03360 or CLOINNGCF_009874155_16870

14. 2-Oxo-4-methyl-3-carboxypentanoate decarboxylation, EC 1.1.1.85
   3-Carboxy-4-methyl-2-oxopentanoate + H+ -> 4-Methyl-2-oxopentanoate + CO2  (cytosol)
   Genes: CLOINNGCF_009874155_03360 or CLOINNGCF_009874155_16870 (can also be spontaneous)

15. 3-isopropylmalate dehydratase, EC 4.2.1.33
   3-Carboxy-2-hydroxy-4-methylpentanoate <-> 2-Isopropylmaleate + H2O  (cytosol)
   Genes: CLOINNGCF_009874155_16860 and CLOINNGCF_009874155_16865

16. MB2CFO
   Flavin adenine dinucleotide oxidized + 2-methylbutanoyl-CoA -> Trans-2-Methylbut-2-enoyl-CoA + Flavin adenine dinucleotide reduced + 4 H+  (cytosol)
   Genes: CLOINNGCF_009874155_21785

17. L-threonine deaminase, EC 4.3.1.19
   L-Threonine -> 2-Oxobutanoate + Ammonium  (cytosol)
   Genes: CLOINNGCF_009874155_15770 or CLOINNGCF_009874155_19065

Subsystem: Valine, leucine, and isoleucine metabolism